# Cardiolipin Biosynthesis CL(16:0/16:0/16:1(9Z)/18:1(9Z)) (PW012428)

Organism: Saccharomyces cerevisiae S288C
Source: YMDB

## Proteins
Probable 1-acyl-sn-glycerol-3-phosphate acyltransferase (SLC1, YDL052C, P33333); Glycerol-3-phosphate O-acyltransferase 1 (GPT1, YBL011W, P32784); Glycerol-3-phosphate O-acyltransferase 2 (GPT2, YKR067W, P36148); Lysophospholipid acyltransferase (ALE1, YOR175C, Q08548); CDP-diacylglycerol--glycerol-3-phosphate 3-phosphatidyltransferase (PGS1, YCL004W, P25578); Phosphatidate cytidylyltransferase (CDS1, YBR029C, P38221); Cardiolipin synthase (CRD1, YDL142C, Q07560); Lipase 5 (TGL5, YOR081C, Q12043); Lipase 4 (TGL4, YKR089C, P36165); Phosphatidylglycerophosphatase GEP4, mitochondrial (GEP4, YHR100C, P38812); Taz1p (N1NWI7); Cld1p (N1P9W4); Mitochondrial distribution and morphology protein 35 (MDM35, YKL053C-A, O60200); Mitochondrial distribution and morphology protein 10 (MDM10, YAL010C, P18409); Maintenance of mitochondrial morphology protein 1 (MMM1, YLL006W, P41800); Mitochondrial distribution and morphology protein 34 (MDM34, YGL219C, P53083); Phosphatidate cytidylyltransferase, mitochondrial (TAM41, YGR046W, P53230); Protein UPS1, mitochondrial (UPS1, YLR193C, Q05776); Lysophosphatidic acid:oleoyl-CoA acyltransferase 1 (LOA1, YPR139C, Q06508); Mitochondrial distribution and morphology protein 12 (MDM12, YOL009C, Q92328)

## Metabolites
Coenzyme A; Glycerol 3-phosphate; Pyrophosphate; LPA(16:0/0:0); Cytidine triphosphate; Palmityl-CoA; Dihydroxyacetone phosphate; Cytidine monophosphate; NADPH; NADP; hexadec-2-enoyl-CoA; palmitoyl-CoA; hydron; water; phosphate; PA(16:0/16:0); PA(16:0/16:1(9Z)); CL(16:0/16:0/16:1(9Z)/18:1(9Z)); 1-MLCL(0:0/16:0/16:0/16:0); 2-MLCL(16:0/16:0/16:0/0:0); CDP-DG(16:0/16:0); CDP-DG(16:1(9Z)/18:1(9Z)); PGP(16:0/16:0); PG(16:0/16:0); Glycerone phosphate

## Reactions of these enzymes among the pathway's metabolites
1. PA(16:0/16:0) + hydron + Cytidine triphosphate => Pyrophosphate + CDP-DG(16:0/16:0); enzyme: Phosphatidate cytidylyltransferase (CDS1), Phosphatidate cytidylyltransferase, mitochondrial (TAM41)
2. CDP-DG(16:0/16:0) + Glycerol 3-phosphate => PGP(16:0/16:0) + hydron + Cytidine monophosphate; enzyme: CDP-diacylglycerol--glycerol-3-phosphate 3-phosphatidyltransferase (PGS1)
3. PGP(16:0/16:0) + water => phosphate + PG(16:0/16:0); enzyme: Phosphatidylglycerophosphatase GEP4, mitochondrial (GEP4)
4. PG(16:0/16:0) + CDP-DG(16:1(9Z)/18:1(9Z)) => Cytidine monophosphate + Hydrogen Ion + CL(16:0/16:0/16:1(9Z)/18:1(9Z)); enzyme: Cardiolipin synthase (CRD1)
5. CL(16:0/16:0/16:1(9Z)/18:1(9Z)) => 1-MLCL(0:0/16:0/16:0/16:0); enzyme: Cld1p (N1P9W4)
6. 2-MLCL(16:0/16:0/16:0/0:0) => CL(16:0/16:0/16:1(9Z)/18:1(9Z)); enzyme: Taz1p (N1NWI7)